Organism: Homo sapiens
Category: Metabolic

Description
A triglyceride (TG, triacylglycerol, TAG, or triacylglyceride) is an ester derived from glycerol and three fatty acids. Triglycerides are the main constituents of body fat in humans and other animals, as well as vegetable fat. They are also present in the blood to enable the bidirectional transference of adipose fat and blood glucose from the liver, and are a major component of human skin oils. (Wikipedia) De novo biosynthesis of triglycerides is also known as the phosphatidic acid pathway, and it is mainly associated with the liver and adipose tissue. All membrane-localized enzymes are coloured dark green in the image. First, dihydroxyacetone phosphate (or glycerone phosphate) from glycolysis is used by the cytosolic enzyme glycerol-3-phosphate dehydrogenase [NAD(+)] to synthesize sn-glycerol 3-phosphate. Second, the mitochondrial outer membrane enzyme glycerol-3-phosphate acyltransferase esterifies an acyl-group to the sn-1 position of sn-glycerol 3-phosphate to form 1-acyl-sn-glycerol 3-phosphate (lysophosphatidic acid or LPA). The next three steps are localized to the endoplasmic reticulum membrane. The enzyme 1-acyl-sn-glycerol-3-phosphate acyltransferase converts LPA into phosphatidic acid (1,2-diacyl-sn-glycerol 3-phosphate) by esterifying an acyl-group to the sn-2 position of the glycerol backbone. Next, magnesium-dependent phosphatidate phosphatase catalyzes the conversion of phosphatidic acid into diacylglycerol. Last, the enzyme diacylglycerol O-acyltransferase synthesizes triacylglycerol from diacylglycerol and a fatty acyl-CoA.

Reactions and transport
1. NADH + Dihydroxyacetone phosphate + Hydrogen Ion => NAD + Glycerol 3-phosphate; catalyst: Glycerol-3-phosphate dehydrogenase [NAD(+)], cytoplasmic (GPD1)
2. Tetracosanoyl-CoA + Glycerol 3-phosphate => Coenzyme A + LPA(24:0/0:0); catalyst: Glycerol-3-phosphate acyltransferase 1, mitochondrial (GPAM)
3. Myristoleoyl-CoA + LPA(24:0/0:0) => Coenzyme A + PA(24:0/14:1(9Z)); catalyst: 1-acyl-sn-glycerol-3-phosphate acyltransferase alpha (AGPAT1)
4. Water + PA(24:0/14:1(9Z)) => DG(24:0/14:1(9Z)/0:0) + Phosphate; catalyst: Phosphatidate phosphatase LPIN1 (LPIN1)
5. Dihomo-gamma-Linolenoyl-CoA + DG(24:0/14:1(9Z)/0:0) => Coenzyme A + TG(24:0/14:1(9Z)/20:3(8Z,11Z,14Z)); catalyst: Diacylglycerol O-acyltransferase 1 (DGAT1)

Linked pathways
Glycolysis via Dihydroxyacetone phosphate

Proteins
Glycerol-3-phosphate acyltransferase 1, mitochondrial (GPAM, Q9HCL2); Glycerol-3-phosphate dehydrogenase [NAD(+)], cytoplasmic (GPD1, P21695); 1-acyl-sn-glycerol-3-phosphate acyltransferase alpha (AGPAT1, Q99943); Diacylglycerol O-acyltransferase 1 (DGAT1, O75907); Phosphatidate phosphatase LPIN1 (LPIN1, Q14693)

Metabolites
Coenzyme A; DG(24:0/14:1(9Z)/0:0); Dihomo-gamma-Linolenoyl-CoA; Dihydroxyacetone phosphate; Glycerol 3-phosphate; Hydrogen Ion; LPA(24:0/0:0); Myristoleoyl-CoA; NAD; NADH; PA(24:0/14:1(9Z)); Phosphate; TG(24:0/14:1(9Z)/20:3(8Z,11Z,14Z)); Tetracosanoyl-CoA; Water

References
PMID 18238778, PMID 21873652, PMID 16214399, PMID 8944226, PMID 24549054, PMID 7772607, PMID 14702039, PMID 17974005

Pathway: De Novo Triacylglycerol Biosynthesis TG(24:0/14:1(9Z)/20:3(8Z,11Z,14Z)) (SMP0036970, PW037872)